1348662.3 (emmamglass/PATHGENN): Selenocompound metabolism
Organism: Corynebacterium argentoratense DSM 44202
6 reactions and 16 genes.
The model file names no subsystems; reactions are grouped by the subsystem or pathway that their identifiers have in BiGG, VMH, KEGG or MetaCyc, so a group may be only a fragment of its pathway.
The model names genes by KEGG entries, such as gru:GCWB2_03680. These are probably homologs, not this organism's own genes.

1. Hydrogen selenide:NADP+ oxidoreductase (rxn32752_c), EC 1.8.1.-, 1.8.1.9
   Selenite + 3 NADPH + 4 H+ <-> Selenide + 3 H2O + 3 NADP  (cytosol)
   Genes: gru:GCWB2_03680 or tmar:MARIT_0467 or psim:KR76_26690 or mrh:MycrhN_4150 or msal:DSM43276_02439 or caz:CARG_09655

2. methaneselenol:NADP+ oxidoreductase (rxn16213_c), EC 1.8.1.9
   Methylselenic acid + 2 NADPH + 3 H+ <-> Methaneselenol + 2 H2O + 2 NADP  (cytosol)
   Genes: gru:GCWB2_03680 or tmar:MARIT_0467 or psim:KR76_26690 or mrh:MycrhN_4150 or msal:DSM43276_02439 or caz:CARG_09655

3. ATP:selenate adenylyltransferase (rxn23129_c), EC 2.7.7.4
   Selenate + ATP <-> PPi + Adenylylselenate  (cytosol)
   Genes: bbt:BBta_6984 or gao:A2G06_08380 or boi:BLM15_06860 or brk:CWS35_01960 or xau:Xaut_1400 or rpc:RPC_4017

4. O-phosphorylhomoserine phosphate-lyase (adding selenocysteine) (rxn31264_c), EC 2.5.1.48
   Selenocysteine + O-Phosphorylhomoserine <-> Selenocystathionine + Phosphate  (cytosol)
   Genes: caz:CARG_07655

5. Selenocystathionine L-homocysteine-lyase (deaminating) (rxn03379_c), EC 4.4.1.8
   H2O + Selenocystathionine <-> NH3 + Pyruvate + Selenohomocysteine  (cytosol)
   Genes: caz:CARG_07245

6. 5-methyltetrahydropteroyltri-L-glutamate:L-selenohomocysteine Se-methyltransferase (rxn16206_c), EC 2.1.1.13, 2.1.1.14
   5-Methyltetrahydropteroyltri-L-glutamate + Selenohomocysteine <-> Tetrahydropteroyltri-L-glutamate + Selenomethionine  (cytosol)
   Genes: caz:CARG_04860 or daa:AKL17_2636

Genes: caz:CARG_04860, daa:AKL17_2636, gru:GCWB2_03680, tmar:MARIT_0467, psim:KR76_26690, mrh:MycrhN_4150, msal:DSM43276_02439, caz:CARG_09655, bbt:BBta_6984, gao:A2G06_08380, boi:BLM15_06860, brk:CWS35_01960, xau:Xaut_1400, rpc:RPC_4017, caz:CARG_07655, caz:CARG_07245